A KEGG organism pathway
Organism: Alteromonas macleodii Balearic Sea AD45 (Prokaryotes > Bacteria > other Gammaproteobacteria > Alteromonas)
Projected from a reference pathway through KEGG orthologs, so not all of it need apply to this organism.

Reaction sequence 1:
1. Acetyl-CoA <=> Acetyl phosphate. Acetyl-CoA + Orthophosphate <=> CoA + Acetyl phosphate (R00230, EC 2.3.1.8). Catalysed by phosphate acetyltransferase: AMBAS45_07060.
2. Acetyl phosphate <=> Acetate. ATP + Acetate <=> ADP + Acetyl phosphate (R00315, EC 2.7.2.1). Catalysed by acetate kinase: AMBAS45_07055.

Reaction sequence 2 (genes listed for only part of it):
1. Acetyl-CoA => Pyruvate. Reaction R01196 or R10866. No gene is listed for this step.
2. Pyruvate => Phosphoenolpyruvate. ATP + Pyruvate + H2O <=> AMP + Phosphoenolpyruvate + Orthophosphate (R00199, EC 2.7.9.2). Catalysed by pyruvate, water dikinase: AMBAS45_09020.
3. Phosphoenolpyruvate => Oxaloacetate. Orthophosphate + Oxaloacetate <=> H2O + Phosphoenolpyruvate + CO2 (R00345, EC 4.1.1.31). Catalysed by phosphoenolpyruvate carboxylase: AMBAS45_16775.
4. Oxaloacetate => (S)-Malate. (S)-Malate + NAD+ <=> Oxaloacetate + NADH + H+ (R00342, EC 1.1.1.37). Catalysed by malate dehydrogenase: AMBAS45_16780.
5. (S)-Malate <=> Fumarate. (S)-Malate <=> Fumarate + H2O (R01082, EC 4.2.1.2). Catalysed by fumarate hydratase, class I: AMBAS45_09965; fumarate hydratase, class II: AMBAS45_15495.
6. Fumarate <=> Succinate. Quinone + Succinate <=> Hydroquinone + Fumarate (R02164, EC 1.3.5.1). Catalysed by succinate dehydrogenase flavoprotein subunit: sdhA (AMBAS45_09650); succinate dehydrogenase iron-sulfur subunit: AMBAS45_09655; succinate dehydrogenase cytochrome b subunit: AMBAS45_09640; succinate dehydrogenase membrane anchor subunit: AMBAS45_09645.
7. Succinate => Succinyl-CoA. ATP + Succinate + CoA <=> ADP + Orthophosphate + Succinyl-CoA (R00405, EC 6.2.1.5). Catalysed by succinyl-CoA synthetase alpha subunit: AMBAS45_09675; succinyl-CoA synthetase beta subunit: AMBAS45_09670.
8. Succinyl-CoA => 2-Oxoglutarate. Reaction R01197. No gene is listed for this step.
9. 2-Oxoglutarate => Isocitrate. Isocitrate + NADP+ <=> 2-Oxoglutarate + CO2 + NADPH + H+ (R00267, EC 1.1.1.42). Catalysed by isocitrate dehydrogenase: AMBAS45_09085.
10. Isocitrate => cis-Aconitate. Isocitrate <=> cis-Aconitate + H2O (R01900, EC 4.2.1.3). Catalysed by aconitate hydratase 2 / 2-methylisocitrate dehydratase: AMBAS45_03365, AMBAS45_03395; aconitate hydratase A / 2-methylisocitrate dehydratase: AMBAS45_01630.
11. cis-Aconitate => Citrate. Citrate <=> cis-Aconitate + H2O (R01325, EC 4.2.1.3). Catalysed by aconitate hydratase 2 / 2-methylisocitrate dehydratase: AMBAS45_03365, AMBAS45_03395; aconitate hydratase A / 2-methylisocitrate dehydratase: AMBAS45_01630.
12. Citrate => (3S)-Citryl-CoA. Reaction R01322. No gene is listed for this step.
13. (3S)-Citryl-CoA => Oxaloacetate + Acetyl-CoA. Reaction R00354. No gene is listed for this step.

Further reactions:
- Acetyl-CoA => Malonyl-CoA. ATP + Acetyl-CoA + HCO3- <=> ADP + Orthophosphate + Malonyl-CoA (R00742, EC 6.4.1.2). Catalysed by acetyl-CoA carboxylase, biotin carboxylase subunit: AMBAS45_19010; acetyl-CoA carboxylase carboxyl transferase subunit alpha: AMBAS45_04780; acetyl-CoA carboxylase carboxyl transferase subunit beta: AMBAS45_12235; acetyl-CoA carboxylase biotin carboxyl carrier protein: AMBAS45_19005.
- Acetoacetyl-CoA => Acetyl-CoA. 2 Acetyl-CoA <=> CoA + Acetoacetyl-CoA (R00238, EC 2.3.1.9). Catalysed by acetyl-CoA C-acetyltransferase: AMBAS45_08230.
- 10-Formyltetrahydrofolate => 5,10-Methenyltetrahydrofolate. 5,10-Methenyltetrahydrofolate + H2O <=> 10-Formyltetrahydrofolate + H+ (R01655, EC 3.5.4.9). Catalysed by methylenetetrahydrofolate dehydrogenase (NADP+) / methenyltetrahydrofolate cyclohydrolase: AMBAS45_13270.
- 5,10-Methenyltetrahydrofolate => 5,10-Methylenetetrahydrofolate. 5,10-Methylenetetrahydrofolate + NADP+ <=> 5,10-Methenyltetrahydrofolate + NADPH (R01220, EC 1.5.1.5). Catalysed by methylenetetrahydrofolate dehydrogenase (NADP+) / methenyltetrahydrofolate cyclohydrolase: AMBAS45_13270.
- 5,10-Methylenetetrahydrofolate => 5-Methyltetrahydrofolate. 5-Methyltetrahydrofolate + NAD+ <=> 5,10-Methylenetetrahydrofolate + NADH + H+ (R07168, EC 1.5.1.54). Catalysed by methylenetetrahydrofolate reductase (NADH): AMBAS45_17620.
- Acetate => Acetyl-CoA. ATP + Acetate + CoA <=> AMP + Diphosphate + Acetyl-CoA (R00235, EC 6.2.1.1). Catalysed by acetyl-CoA synthetase: AMBAS45_16900.

The pathway described above: Carbon fixation pathways in prokaryotes - Alteromonas macleodii Balearic Sea AD45
KEGG pathway amb00720
Class: Metabolism > Energy metabolism

Modules complete in this genome:
- Phosphate acetyltransferase-acetate kinase pathway, acetyl-CoA => acetate (M00579)
